gapfilled_cpd00017_c0 (C-CoMP-STC/GEM-mit1002): Galactose metabolism
Organism: an organism or community that the file does not name
15 reactions and 6 genes.
The model file names no subsystems; reactions are grouped by the subsystem or pathway that their identifiers have in BiGG, VMH, KEGG or MetaCyc, so a group may be only a fragment of its pathway.

- ATP + D-Tagatose 6-phosphate → ADP + H+ + D-Tagatose 1,6-biphosphate in the cytosol. ATP:D-tagatose-6-phosphate 1-phosphotransferase (EC 2.7.1.11, 2.7.1.144, 2.7.1.56), encoded by 1912.
- UDP-glucose ⇌ UDP-galactose in the cytosol. UDPglucose 4-epimerase (EC 5.1.3.2), encoded by 946.
- UDP-glucose + D-Galactose 1-phosphate ⇌ UDP-galactose + Glucose-1-phosphate in the cytosol. UDPglucose:alpha-D-galactose-1-phosphate uridylyltransferase (EC 2.7.7.12), encoded by 181.
- H2O + N-Acetyl-D-galactosamine 6-phosphate ⇌ Acetate + D-Galactosamine 6-phosphate in the cytosol. N-Acetyl-D-galactosamine 6-phosphate amidohydrolase (EC 3.5.1.25), encoded by 887.
- H2O + Stachyose → Galactose + Melitose in the cytosol. a-galactosidase (stachyose) (EC 3.2.1.22), encoded by 187.
- H2O + Melibiose ⇌ D-Glucose + Galactose in the cytosol. melibiose galactohydrolase (EC 3.2.1.22), encoded by 187.
- ATP + Galactose → ADP + H+ + D-Galactose 1-phosphate in the cytosol. ATP:D-galactose 1-phosphotransferase (EC 2.7.1.6), encoded by 182.
- UTP + D-Galactose 1-phosphate → PPi + UDP-galactose in the cytosol. UTP:alpha-D-galactose-1-phosphate uridylyltransferase (EC 2.7.7.10), encoded by 181.
- ATP + alpha-D-Galactose ⇌ ADP + H+ + D-Galactose 1-phosphate in the cytosol. ATP:D-galactose 1-phosphotransferase (EC 2.7.1.6), no gene assigned.
- NADH + H+ + Galactose ⇌ NAD + Dulcose in the cytosol. galactitol:NAD+ 1-oxidoreductase (EC 1.1.1.21), no gene assigned.
- NAD + Galactose ⇌ NADH + H+ + D-Galactono-1,4-lactone in the cytosol. D-Galactose:NAD+ 1-oxidoreductase (EC 1.1.1.48), no gene assigned.
- H2O + Melitose → Sucrose + Galactose in the cytosol. Raffinose galactohydrolase (EC 3.2.1.22), encoded by 187.
- H2O + Manninotriose → Galactose + Melibiose in the cytosol. rxn03838 (EC 3.2.1.22), encoded by 187.
- H2O + Lactose-6-phosphate ⇌ beta-D-Glucose + 6-Phospho-D-galactose in the cytosol. Lactose 6-phosphate 6-phosphogalactohydrolase (EC 3.2.1.85), no gene assigned.
- ATP + 2-Dehydro-3-deoxy-D-galactonate ⇌ ADP + H+ + 2-Dehydro-3-deoxy-D-galactonate 6-phosphate in the cytosol. ATP:2-dehydro-3-deoxy-galactonokinase (EC 2.7.1.178, 2.7.1.58), no gene assigned.